Organism: Homo sapiens
Category: Metabolite Pathway / Metabolic

## Reactions
1. NADH + Dihydroxyacetone phosphate + Hydrogen Ion => NAD + Glycerol 3-phosphate; catalysed by Glycerol-3-phosphate dehydrogenase [NAD(+)], cytoplasmic (GPD1)
2. Oleoyl-CoA + Glycerol 3-phosphate => Coenzyme A + LPA(18:1(9Z)/0:0); catalysed by Glycerol-3-phosphate acyltransferase 1, mitochondrial (GPAM)
3. Nervonoyl-CoA + LPA(18:1(9Z)/0:0) => Coenzyme A + PA(18:1(9Z)/24:1(15Z)); catalysed by 1-acyl-sn-glycerol-3-phosphate acyltransferase alpha (AGPAT1)
4. PA(18:1(9Z)/24:1(15Z)) + Water => Phosphate + DG(18:1(9Z)/24:1(15Z)/0:0); catalysed by Phosphatidate phosphatase LPIN1 (LPIN1)
5. Docosahexaenoyl-CoA + DG(18:1(9Z)/24:1(15Z)/0:0) => TG(18:1(9Z)/24:1(15Z)/22:6(4Z,7Z,10Z,13Z,16Z,19Z)) + Coenzyme A; catalysed by Diacylglycerol O-acyltransferase 1 (DGAT1)

## Linked pathways
Glycolysis via Dihydroxyacetone phosphate

## Proteins
Glycerol-3-phosphate acyltransferase 1, mitochondrial (GPAM, Q9HCL2); Glycerol-3-phosphate dehydrogenase [NAD(+)], cytoplasmic (GPD1, P21695); 1-acyl-sn-glycerol-3-phosphate acyltransferase alpha (AGPAT1, Q99943); Diacylglycerol O-acyltransferase 1 (DGAT1, O75907); Phosphatidate phosphatase LPIN1 (LPIN1, Q14693)

## Metabolites
Coenzyme A; DG(18:1(9Z)/24:1(15Z)/0:0); Dihydroxyacetone phosphate; Docosahexaenoyl-CoA; Glycerol 3-phosphate; Hydrogen Ion; LPA(18:1(9Z)/0:0); NAD; NADH; Nervonoyl-CoA; Oleoyl-CoA; PA(18:1(9Z)/24:1(15Z)); Phosphate; TG(18:1(9Z)/24:1(15Z)/22:6(4Z,7Z,10Z,13Z,16Z,19Z)); Water

## Summary
A triglyceride (TG, triacylglycerol, TAG, or triacylglyceride) is an ester derived from glycerol and three fatty acids. Triglycerides are the main constituents of body fat in humans and other animals, as well as vegetable fat. They are also present in the blood to enable the bidirectional transference of adipose fat and blood glucose from the liver, and are a major component of human skin oils. (Wikipedia) De novo biosynthesis of triglycerides is also known as the phosphatidic acid pathway, and it is mainly associated with the liver and adipose tissue. All membrane-localized enzymes are coloured dark green in the image. First, dihydroxyacetone phosphate (or glycerone phosphate) from glycolysis is used by the cytosolic enzyme glycerol-3-phosphate dehydrogenase [NAD(+)] to synthesize sn-glycerol 3-phosphate. Second, the mitochondrial outer membrane enzyme glycerol-3-phosphate acyltransferase esterifies an acyl-group to the sn-1 position of sn-glycerol 3-phosphate to form 1-acyl-sn-glycerol 3-phosphate (lysophosphatidic acid or LPA). The next three steps are localized to the endoplasmic reticulum membrane. The enzyme 1-acyl-sn-glycerol-3-phosphate acyltransferase converts LPA into phosphatidic acid (1,2-diacyl-sn-glycerol 3-phosphate) by esterifying an acyl-group to the sn-2 position of the glycerol backbone. Next, magnesium-dependent phosphatidate phosphatase catalyzes the conversion of phosphatidic acid into diacylglycerol. Last, the enzyme diacylglycerol O-acyltransferase synthesizes triacylglycerol from diacylglycerol and a fatty acyl-CoA.

## References
PMID 18238778, PMID 21873652, PMID 16214399, PMID 8944226, PMID 24549054, PMID 7772607, PMID 14702039, PMID 17974005

Pathway: De Novo Triacylglycerol Biosynthesis TG(18:1(9Z)/24:1(15Z)/22:6(4Z,7Z,10Z,13Z,16Z,19Z)) (SMP0022365, PW023240)